Pathway: Carbon metabolism - Chitinophaga horti
KEGG pathway chor01200
Organism: Chitinophaga horti (Prokaryotes > Bacteria > Bacteroidota > Chitinophaga)
Projected from a reference pathway through KEGG orthologs, so not all of it need apply to this organism.
Only part of this genome's gene assignments is listed here.
Class: Pathway map

Carbon metabolism is the most basic aspect of life. This map presents an overall view of central carbon metabolism, where the number of carbons is shown for each compound denoted by a circle, excluding a cofactor (CoA, CoM, THF, or THMPT) that is replaced by an asterisk. The map contains carbon utilization pathways of glycolysis (map00010), pentose phosphate pathway (map00030), and citrate cycle (map00020), and six known carbon fixation pathways (map00710 and map00720) as well as some pathways of methane metabolism (map00680). The six carbon fixation pathways are: (1) reductive pentose phosphate cycle (Calvin cycle) in plants and cyanobacteria that perform oxygenic photosynthesis, (2) reductive citrate cycle in photosynthetic green sulfur bacteria and some chemolithoautotrophs, (3) 3-hydroxypropionate bi-cycle in photosynthetic green nonsulfur bacteria, two variants of 4-hydroxybutyrate pathways in Crenarchaeota called (4) hydroxypropionate-hydroxybutyrate cycle and (5) dicarboxylate-hydroxybutyrate cycle, and (6) reductive acetyl-CoA pathway in methanogenic bacteria.

Pentose phosphate pathway (Pentose phosphate cycle) (module M00004, complete in this genome):
Step 1: beta-D-Glucose 6-phosphate => D-Glucono-1,5-lactone 6-phosphate. beta-D-Glucose 6-phosphate + NADP+ <=> D-Glucono-1,5-lactone 6-phosphate + NADPH + H+ (R02736, EC 1.1.1.363, 1.1.1.49). Catalysed by glucose-6-phosphate 1-dehydrogenase: zwf (MKQ68_17655). Alternatively: beta-D-Glucose 6-phosphate + NAD+ <=> D-Glucono-1,5-lactone 6-phosphate + NADH + H+ (R10907, EC 1.1.1.363). Catalysed by glucose-6-phosphate 1-dehydrogenase: zwf.
Step 2: D-Glucono-1,5-lactone 6-phosphate => 6-Phospho-D-gluconate. D-Glucono-1,5-lactone 6-phosphate + H2O <=> 6-Phospho-D-gluconate (R02035, EC 3.1.1.31). Catalysed by 6-phosphogluconolactonase: pgl (MKQ68_17650); 6-phosphogluconolactonase: MKQ68_13050.
Step 3: 6-Phospho-D-gluconate => D-Ribulose 5-phosphate. 6-Phospho-D-gluconate + NADP+ <=> D-Ribulose 5-phosphate + CO2 + NADPH + H+ (R01528, EC 1.1.1.44). Catalysed by 6-phosphogluconate dehydrogenase: gndA (MKQ68_17660). Alternatively: 6-Phospho-D-gluconate + NAD+ <=> D-Ribulose 5-phosphate + CO2 + NADH + H+ (R10221, EC 1.1.1.343). Catalysed by 6-phosphogluconate dehydrogenase: gndA.
Step 4: D-Ribulose 5-phosphate <=> D-Xylulose 5-phosphate (R01529, EC 5.1.3.1). Catalysed by ribulose-phosphate 3-epimerase: rpe (MKQ68_06450).
Step 5: From the product of step 3: D-Ribulose 5-phosphate <=> D-Ribose 5-phosphate. D-Ribose 5-phosphate <=> D-Ribulose 5-phosphate (R01056, EC 5.3.1.6). Catalysed by ribose 5-phosphate isomerase A: rpiA (MKQ68_14250); ribose 5-phosphate isomerase B: rpiB (MKQ68_20745).
Step 6: D-Ribose 5-phosphate + D-Xylulose 5-phosphate <=> Sedoheptulose 7-phosphate + D-Glyceraldehyde 3-phosphate. Sedoheptulose 7-phosphate + D-Glyceraldehyde 3-phosphate <=> D-Ribose 5-phosphate + D-Xylulose 5-phosphate (R01641, EC 2.2.1.1). Catalysed by transketolase: tkt (MKQ68_05550), MKQ68_23920, MKQ68_24470.
Step 7: Sedoheptulose 7-phosphate + D-Glyceraldehyde 3-phosphate <=> D-Erythrose 4-phosphate + D-Fructose 6-phosphate (R08575, EC 2.2.1.2). Catalysed by transaldolase: fsa (MKQ68_01330).
Step 8: D-Erythrose 4-phosphate + D-Xylulose 5-phosphate <=> D-Fructose 6-phosphate + D-Glyceraldehyde 3-phosphate. D-Fructose 6-phosphate + D-Glyceraldehyde 3-phosphate <=> D-Erythrose 4-phosphate + D-Xylulose 5-phosphate (R01067, EC 2.2.1.1). Catalysed by transketolase: tkt, MKQ68_23920, MKQ68_24470.
Step 9: D-Fructose 6-phosphate <=> alpha-D-Glucose 6-phosphate. alpha-D-Glucose 6-phosphate <=> D-Fructose 6-phosphate (R13199, EC 5.3.1.9). Catalysed by glucose-6-phosphate isomerase: pgi (MKQ68_08215).
Step 10: alpha-D-Glucose 6-phosphate <=> beta-D-Glucose 6-phosphate (R02739, EC 5.3.1.9). Catalysed by glucose-6-phosphate isomerase: pgi.

Glycolysis (Embden-Meyerhof pathway), glucose => pyruvate (module M00001, complete in this genome):
Step 1: alpha-D-Glucose => alpha-D-Glucose 6-phosphate. ATP + alpha-D-Glucose <=> ADP + alpha-D-Glucose 6-phosphate (R01786, EC 2.7.1.2). Catalysed by glucokinase: MKQ68_16065. Alternatively: Polyphosphate + alpha-D-Glucose <=> Polyphosphate + alpha-D-Glucose 6-phosphate (R02189, EC 2.7.1.63). Catalysed by polyphosphate glucokinase: MKQ68_05545.
Step 2: alpha-D-Glucose 6-phosphate <=> D-Fructose 6-phosphate. Reaction R13199 (pgi), as in step 9 of module M00004.
Step 3: D-Fructose 6-phosphate => D-Fructose 1,6-bisphosphate. ATP + D-Fructose 6-phosphate <=> ADP + D-Fructose 1,6-bisphosphate (R00756, EC 2.7.1.11). Catalysed by 6-phosphofructokinase 1: pfkA (MKQ68_14610).
Step 4: D-Fructose 1,6-bisphosphate <=> Glycerone phosphate + D-Glyceraldehyde 3-phosphate (R01068, EC 4.1.2.13). Catalysed by fructose-bisphosphate aldolase, class II: fbaA (MKQ68_09265).
Step 5: Glycerone phosphate <=> D-Glyceraldehyde 3-phosphate. D-Glyceraldehyde 3-phosphate <=> Glycerone phosphate (R01015, EC 5.3.1.1). Catalysed by triosephosphate isomerase (TIM): tpiA (MKQ68_04125).
Step 6: D-Glyceraldehyde 3-phosphate <=> 3-Phospho-D-glyceroyl phosphate. D-Glyceraldehyde 3-phosphate + Orthophosphate + NAD+ <=> 3-Phospho-D-glyceroyl phosphate + NADH + H+ (R01061, EC 1.2.1.12). Catalysed by glyceraldehyde 3-phosphate dehydrogenase (phosphorylating): gap (MKQ68_25380).
Step 7: 3-Phospho-D-glyceroyl phosphate <=> 3-Phospho-D-glycerate. ATP + 3-Phospho-D-glycerate <=> ADP + 3-Phospho-D-glyceroyl phosphate (R01512, EC 2.7.2.3). Catalysed by phosphoglycerate kinase: MKQ68_25385.
Step 8: 3-Phospho-D-glycerate <=> 2-Phospho-D-glycerate. 2-Phospho-D-glycerate <=> 3-Phospho-D-glycerate (R01518, EC 5.4.2.12). Catalysed by 2,3-bisphosphoglycerate-independent phosphoglycerate mutase: gpmI (MKQ68_23505).
Step 9: 2-Phospho-D-glycerate <=> Phosphoenolpyruvate. 2-Phospho-D-glycerate <=> Phosphoenolpyruvate + H2O (R00658, EC 4.2.1.11). Catalysed by enolase 1/2/3: eno (MKQ68_19635).
Step 10: Phosphoenolpyruvate => Pyruvate. ATP + Pyruvate <=> ADP + Phosphoenolpyruvate (R00200, EC 2.7.1.40). Catalysed by pyruvate kinase: pyk (MKQ68_14615).

Citrate cycle (TCA cycle, Krebs cycle) (module M00009, complete in this genome):
Step 1: Acetyl-CoA + Oxaloacetate <=> Citrate. Citrate + CoA <=> Acetyl-CoA + H2O + Oxaloacetate (R00351, EC 2.3.3.1). Catalysed by citrate synthase: MKQ68_00395.
Step 2: Citrate => Isocitrate. Citrate <=> cis-Aconitate + H2O (R01325, EC 4.2.1.3). Catalysed by aconitate hydratase: MKQ68_15515. Then: Isocitrate <=> cis-Aconitate + H2O (R01900, EC 4.2.1.3). Catalysed by aconitate hydratase: MKQ68_15515. Alternatively: Citrate <=> Isocitrate (R01324, EC 4.2.1.3). Catalysed by aconitate hydratase: MKQ68_15515.
Step 3: Isocitrate => 2-Oxoglutarate. Isocitrate + NADP+ <=> Oxalosuccinate + NADPH + H+ (R01899, EC 1.1.1.42). Catalysed by isocitrate dehydrogenase: MKQ68_16190, icd (MKQ68_16195). Then: Oxalosuccinate <=> 2-Oxoglutarate + CO2 (R00268, EC 1.1.1.42). Catalysed by isocitrate dehydrogenase: MKQ68_16190, icd. Alternatively: Isocitrate + NADP+ <=> 2-Oxoglutarate + CO2 + NADPH + H+ (R00267, EC 1.1.1.42). Catalysed by isocitrate dehydrogenase: MKQ68_16190, icd.
Step 4: 2-Oxoglutarate + Enzyme N6-(lipoyl)lysine => [Dihydrolipoyllysine-residue succinyltransferase] S-succinyldihydrolipoyllysine. 2-Oxoglutarate + Thiamin diphosphate <=> 3-Carboxy-1-hydroxypropyl-ThPP + CO2 (R00621, EC 1.2.4.2). Catalysed by 2-oxoglutarate dehydrogenase E1 component: MKQ68_17175. Then: 3-Carboxy-1-hydroxypropyl-ThPP + Enzyme N6-(lipoyl)lysine <=> [Dihydrolipoyllysine-residue succinyltransferase] S-succinyldihydrolipoyllysine + Thiamin diphosphate (R03316, EC 1.2.4.2). Catalysed by 2-oxoglutarate dehydrogenase E1 component: MKQ68_17175. Alternatively: 2-Oxoglutarate + Enzyme N6-(lipoyl)lysine <=> [Dihydrolipoyllysine-residue succinyltransferase] S-succinyldihydrolipoyllysine + CO2 (R01700, EC 1.2.4.2). Catalysed by 2-oxoglutarate dehydrogenase E1 component: MKQ68_17175.
Step 5: [Dihydrolipoyllysine-residue succinyltransferase] S-succinyldihydrolipoyllysine => Succinyl-CoA + Enzyme N6-(dihydrolipoyl)lysine. Succinyl-CoA + Enzyme N6-(dihydrolipoyl)lysine <=> CoA + [Dihydrolipoyllysine-residue succinyltransferase] S-succinyldihydrolipoyllysine (R02570, EC 2.3.1.61). Catalysed by 2-oxoglutarate dehydrogenase E2 component (dihydrolipoamide succinyltransferase): MKQ68_14560, odhB (MKQ68_17170).
Step 6: Enzyme N6-(dihydrolipoyl)lysine => Enzyme N6-(lipoyl)lysine. Enzyme N6-(dihydrolipoyl)lysine + NAD+ <=> Enzyme N6-(lipoyl)lysine + NADH + H+ (R07618, EC 1.8.1.4). Catalysed by dihydrolipoyl dehydrogenase: lpdA (MKQ68_03855).
Alternative to steps 4-5: 2-Oxoglutarate <=> Succinyl-CoA. 2 Reduced ferredoxin + Succinyl-CoA + CO2 + 2 H+ <=> 2 Oxidized ferredoxin + 2-Oxoglutarate + CoA (R01197, EC 1.2.7.11, 1.2.7.3). Catalysed by 2-oxoglutarate/2-oxoacid ferredoxin oxidoreductase subunit alpha: MKQ68_19670; 2-oxoglutarate/2-oxoacid ferredoxin oxidoreductase subunit beta: MKQ68_20595.
Step 7: Succinyl-CoA <=> Succinate. ATP + Succinate + CoA <=> ADP + Orthophosphate + Succinyl-CoA (R00405, EC 6.2.1.5). Catalysed by succinyl-CoA synthetase alpha subunit: sucD (MKQ68_19405); succinyl-CoA synthetase beta subunit: sucC (MKQ68_16280). Alternatively: Succinyl-CoA + Acetate <=> Acetyl-CoA + Succinate (R10343, EC 2.8.3.18). Catalysed by succinyl-CoA:acetate CoA-transferase: MKQ68_09655.
Step 8: Succinate <=> Fumarate. Quinone + Succinate <=> Hydroquinone + Fumarate (R02164, EC 1.3.5.1). Catalysed by succinate dehydrogenase flavoprotein subunit: MKQ68_15925; succinate dehydrogenase iron-sulfur subunit: MKQ68_15920; succinate dehydrogenase cytochrome b subunit: MKQ68_15930.
Step 9: Fumarate <=> (S)-Malate. (S)-Malate <=> Fumarate + H2O (R01082, EC 4.2.1.2). Catalysed by fumarate hydratase, class II: fumC (MKQ68_24255).
Step 10: (S)-Malate => Oxaloacetate. (S)-Malate + NAD+ <=> Oxaloacetate + NADH + H+ (R00342, EC 1.1.1.37). Catalysed by malate dehydrogenase: mdh (MKQ68_01230). Alternatively: (S)-Malate + Quinone <=> Oxaloacetate + Hydroquinone (R00361, EC 1.1.5.4). Catalysed by malate dehydrogenase (quinone): MKQ68_03340.

Glycine cleavage system (module M00621, complete in this genome):
Step 1: Glycine + Lipoylprotein <=> [Protein]-S8-aminomethyldihydrolipoyllysine + CO2 (R03425, EC 1.4.4.2). Catalysed by glycine cleavage system P protein (glycine dehydrogenase): gcvP (MKQ68_02475).
Step 2: [Protein]-S8-aminomethyldihydrolipoyllysine + Tetrahydrofolate <=> Dihydrolipoylprotein + 5,10-Methylenetetrahydrofolate + Ammonia (R04125, EC 2.1.2.10). Catalysed by glycine cleavage system T protein (aminomethyltransferase): gcvT (MKQ68_22005).
Step 3: Dihydrolipoylprotein => Lipoylprotein. Dihydrolipoylprotein + NAD+ <=> Lipoylprotein + NADH + H+ (R03815, EC 1.8.1.4). Catalysed by dihydrolipoyl dehydrogenase: lpdA.
Step 4: From the substrate of step 2: Glycine + Tetrahydrofolate => Ammonia + 5,10-Methylenetetrahydrofolate. Glycine + Tetrahydrofolate + NAD+ <=> 5,10-Methylenetetrahydrofolate + Ammonia + CO2 + NADH + H+ (R01221, EC 1.4.1.27). Catalysed by glycine cleavage system P protein (glycine dehydrogenase): gcvP; dihydrolipoyl dehydrogenase: lpdA; glycine cleavage system T protein (aminomethyltransferase): gcvT; glycine cleavage system H protein: gcvH (MKQ68_19000), gcvH (MKQ68_23595).

Serine biosynthesis, glycerate-3P => serine (module M00020, complete in this genome):
Step 1: 3-Phospho-D-glycerate => 3-Phosphonooxypyruvate. 3-Phospho-D-glycerate + NAD+ <=> 3-Phosphonooxypyruvate + NADH + H+ (R01513, EC 1.1.1.95). Catalysed by D-3-phosphoglycerate dehydrogenase / 2-oxoglutarate reductase: serA (MKQ68_08800), MKQ68_24630.
Step 2: 3-Phosphonooxypyruvate => O-Phospho-L-serine. O-Phospho-L-serine + 2-Oxoglutarate <=> 3-Phosphonooxypyruvate + L-Glutamate (R04173, EC 2.6.1.52). Catalysed by phosphoserine aminotransferase: serC (MKQ68_19730).
Step 3: O-Phospho-L-serine => L-Serine. O-Phospho-L-serine + H2O <=> L-Serine + Orthophosphate (R00582, EC 3.1.3.3). Catalysed by phosphoserine phosphatase: MKQ68_10305, MKQ68_14675.

Reductive pentose phosphate cycle (Calvin cycle) (module M00165, partly present):
Step 1: CO2 + D-Ribulose 1,5-bisphosphate => 3-Phospho-D-glycerate. Reaction R00024.
Step 2: 3-Phospho-D-glycerate <=> 3-Phospho-D-glyceroyl phosphate. Reaction R01512 (MKQ68_25385), as in step 7 of module M00001.
Step 3: 3-Phospho-D-glyceroyl phosphate <=> D-Glyceraldehyde 3-phosphate. Reaction R01061 (gap), as in step 6 of module M00001.
Step 4: D-Glyceraldehyde 3-phosphate <=> Glycerone phosphate. Reaction R01015 (tpiA), as in step 5 of module M00001.
Step 5: D-Glyceraldehyde 3-phosphate + Glycerone phosphate <=> D-Fructose 1,6-bisphosphate. Reaction R01068 (fbaA), as in step 4 of module M00001.
Step 6: D-Fructose 1,6-bisphosphate => D-Fructose 6-phosphate. D-Fructose 1,6-bisphosphate + H2O <=> D-Fructose 6-phosphate + Orthophosphate (R00762, EC 3.1.3.11). Catalysed by fructose-1,6-bisphosphatase I: fbp (MKQ68_06520).
Step 7: D-Fructose 6-phosphate + D-Glyceraldehyde 3-phosphate <=> D-Erythrose 4-phosphate + D-Xylulose 5-phosphate. Reaction R01067 (tkt, MKQ68_23920, MKQ68_24470), as in step 8 of module M00004.
Step 8: D-Erythrose 4-phosphate + Glycerone phosphate => Sedoheptulose 1,7-bisphosphate. Sedoheptulose 1,7-bisphosphate <=> Glycerone phosphate + D-Erythrose 4-phosphate (R01829, EC 4.1.2.13). Catalysed by fructose-bisphosphate aldolase, class II: fbaA.
Step 9: From the product of step 7: D-Erythrose 4-phosphate + D-Fructose 6-phosphate <=> Sedoheptulose 7-phosphate + D-Glyceraldehyde 3-phosphate. Reaction R08575 (fsa), as in step 7 of module M00004.
Step 10: From the product of step 8: Sedoheptulose 1,7-bisphosphate => Sedoheptulose 7-phosphate. Reaction R01845.
Step 11: Sedoheptulose 7-phosphate + D-Glyceraldehyde 3-phosphate <=> D-Ribose 5-phosphate + D-Xylulose 5-phosphate. Reaction R01641 (tkt, MKQ68_23920, MKQ68_24470), as in step 6 of module M00004.
Step 12: D-Ribose 5-phosphate <=> D-Ribulose 5-phosphate. Reaction R01056 (rpiA, rpiB), as in step 5 of module M00004.
Step 13: From the product of step 11: D-Xylulose 5-phosphate <=> D-Ribulose 5-phosphate. Reaction R01529 (rpe), as in step 4 of module M00004.
Step 14: D-Ribulose 5-phosphate => D-Ribulose 1,5-bisphosphate. Reaction R01523.

Reductive citrate cycle (Arnon-Buchanan cycle) (module M00173, partly present):
Step 1: Acetyl-CoA <=> Pyruvate. 2 Reduced ferredoxin + Acetyl-CoA + CO2 + 2 H+ <=> 2 Oxidized ferredoxin + Pyruvate + CoA (R01196, EC 1.2.7.11). Catalysed by 2-oxoglutarate/2-oxoacid ferredoxin oxidoreductase subunit alpha: MKQ68_19670; 2-oxoglutarate/2-oxoacid ferredoxin oxidoreductase subunit beta: MKQ68_20595.
Step 2: Pyruvate => Phosphoenolpyruvate. Reaction R00199 or R00206.
Step 3: Phosphoenolpyruvate => Oxaloacetate. Orthophosphate + Oxaloacetate <=> H2O + Phosphoenolpyruvate + CO2 (R00345, EC 4.1.1.31). Catalysed by phosphoenolpyruvate carboxylase: MKQ68_10230.
Alternative to steps 2-3: Pyruvate => Oxaloacetate. ATP + Pyruvate + HCO3- <=> ADP + Orthophosphate + Oxaloacetate (R00344, EC 6.4.1.1). Catalysed by pyruvate carboxylase: MKQ68_08600.
Step 4: Oxaloacetate <=> (S)-Malate. Reaction R00342 (mdh), as in step 10 of module M00009.
Step 5: (S)-Malate <=> Fumarate. Reaction R01082 (fumC), as in step 9 of module M00009.
Step 6: Fumarate <=> Succinate. Reaction R02164 (MKQ68_15925, MKQ68_15920, MKQ68_15930), as in step 8 of module M00009.
Step 7: Succinate <=> Succinyl-CoA. Reaction R00405 (sucD, sucC), as in step 7 of module M00009.
Step 8: Succinyl-CoA <=> 2-Oxoglutarate. Reaction R01197 (MKQ68_19670, MKQ68_20595), as in the alternative to steps 4-5 of module M00009.
Step 9: 2-Oxoglutarate <=> Isocitrate. Reaction R00267 (MKQ68_16190, icd), as in step 3 of module M00009.
Step 10: Isocitrate => cis-Aconitate. Reaction R01900 (MKQ68_15515), as in step 2 of module M00009.
Step 11: cis-Aconitate => Citrate. Reaction R01325 (MKQ68_15515), as in step 2 of module M00009.
Step 12: Citrate => (3S)-Citryl-CoA. Reaction R01322.
Step 13: (3S)-Citryl-CoA => Oxaloacetate + Acetyl-CoA. Reaction R00354.

Formaldehyde assimilation, serine pathway (module M00346, partly present):
Step 1: Glycine => L-Serine. 5,10-Methylenetetrahydrofolate + Glycine + H2O <=> Tetrahydrofolate + L-Serine (R00945, EC 2.1.2.1). Catalysed by glycine hydroxymethyltransferase: MKQ68_18635.
Step 2: L-Serine => Hydroxypyruvate. Reaction R00588.
Step 3: Hydroxypyruvate => D-Glycerate. D-Glycerate + NAD+ <=> Hydroxypyruvate + NADH + H+ (R01388, EC 1.1.1.29). Catalysed by glycerate dehydrogenase: MKQ68_01190.
Step 4: D-Glycerate => 2-Phospho-D-glycerate. D-Glycerate + ATP <=> 2-Phospho-D-glycerate + ADP (R08572, EC 2.7.1.165). Catalysed by glycerate 2-kinase: MKQ68_17425.
Step 5: 2-Phospho-D-glycerate <=> Phosphoenolpyruvate. Reaction R00658 (eno), as in step 9 of module M00001.
Step 6: Phosphoenolpyruvate => Oxaloacetate. Reaction R00345 (MKQ68_10230), as in step 3 of module M00173.
Step 7: Oxaloacetate <=> (S)-Malate. Reaction R00342 (mdh), as in step 10 of module M00009.
Step 8: (S)-Malate => L-Malyl-CoA. Reaction R01256.
Step 9: L-Malyl-CoA <=> Glyoxylate. Reaction R00473.
Step 10: Glyoxylate => Glycine. Reaction R00588.

Semi-phosphorylative Entner-Doudoroff pathway, gluconate => glycerate-3P (module M00308, partly present):
Step 1: D-Gluconic acid => 2-Dehydro-3-deoxy-D-gluconate. Reaction R01538.
Step 2: 2-Dehydro-3-deoxy-D-gluconate => 2-Dehydro-3-deoxy-6-phospho-D-gluconate. ATP + 2-Dehydro-3-deoxy-D-gluconate <=> ADP + 2-Dehydro-3-deoxy-6-phospho-D-gluconate (R01541, EC 2.7.1.45). Catalysed by 2-dehydro-3-deoxygluconokinase: MKQ68_17140.
Step 3: 2-Dehydro-3-deoxy-6-phospho-D-gluconate <=> D-Glyceraldehyde 3-phosphate + Pyruvate (R05605, EC 4.1.2.14). Catalysed by 2-dehydro-3-deoxyphosphogluconate aldolase / (4S)-4-hydroxy-2-oxoglutarate aldolase: eda (MKQ68_17135).
Step 4: D-Glyceraldehyde 3-phosphate <=> 3-Phospho-D-glyceroyl phosphate. Reaction R01061 (gap), as in step 6 of module M00001.
Step 5: 3-Phospho-D-glyceroyl phosphate <=> 3-Phospho-D-glycerate. Reaction R01512 (MKQ68_25385), as in step 7 of module M00001.

Propanoyl-CoA metabolism, propanoyl-CoA => succinyl-CoA (module M00741, partly present):
Step 1: Propanoyl-CoA => (S)-Methylmalonyl-CoA. ATP + Propanoyl-CoA + HCO3- <=> ADP + Orthophosphate + (S)-Methylmalonyl-CoA (R01859, EC 6.4.1.3). Catalysed by propionyl-CoA carboxylase beta subunit: MKQ68_14475.
Step 2: (S)-Methylmalonyl-CoA => (R)-Methylmalonyl-CoA. (R)-Methylmalonyl-CoA <=> (S)-Methylmalonyl-CoA (R02765, EC 5.1.99.1). Catalysed by methylmalonyl-CoA/ethylmalonyl-CoA epimerase: mce (MKQ68_24295).
Step 3: (R)-Methylmalonyl-CoA <=> Succinyl-CoA (R00833, EC 5.4.99.2). Catalysed by methylmalonyl-CoA mutase, N-terminal domain: MKQ68_03870; methylmalonyl-CoA mutase, C-terminal domain: MKQ68_24245.

Further reactions:
Acetyl-CoA => Malonyl-CoA. ATP + Acetyl-CoA + HCO3- <=> ADP + Orthophosphate + Malonyl-CoA (R00742, EC 6.4.1.2). Catalysed by acetyl-CoA carboxylase, biotin carboxylase subunit: accC (MKQ68_00600), accC (MKQ68_01250); acetyl-CoA carboxylase carboxyl transferase subunit alpha: MKQ68_16455; acetyl-CoA carboxylase carboxyl transferase subunit beta: accD (MKQ68_09270); acetyl-CoA carboxylase biotin carboxyl carrier protein: accB (MKQ68_01245).
Crotonoyl-CoA <=> (S)-3-Hydroxybutanoyl-CoA. (S)-3-Hydroxybutanoyl-CoA <=> Crotonoyl-CoA + H2O (R03026, EC 4.2.1.150). Catalysed by short-chain-enoyl-CoA hydratase: MKQ68_24250.
(S)-3-Hydroxybutanoyl-CoA <=> Acetoacetyl-CoA. (S)-3-Hydroxybutanoyl-CoA + NAD+ <=> Acetoacetyl-CoA + NADH + H+ (R01975, EC 1.1.1.35). Catalysed by 3-hydroxyacyl-CoA dehydrogenase: MKQ68_18140.
Acetoacetyl-CoA <=> Acetyl-CoA. 2 Acetyl-CoA <=> CoA + Acetoacetyl-CoA (R00238, EC 2.3.1.9). Catalysed by acetyl-CoA C-acetyltransferase: MKQ68_14735.
(2S)-Ethylmalonyl-CoA <=> (2R)-Ethylmalonyl-CoA (R09979, EC 5.1.99.1). Catalysed by methylmalonyl-CoA/ethylmalonyl-CoA epimerase: mce.
Hydrogen peroxide => Oxygen. 2 Hydrogen peroxide <=> Oxygen + 2 H2O (R00009, EC 1.11.1.6). Catalysed by catalase: MKQ68_12635.
Coenzyme M 7-mercaptoheptanoylthreonine-phosphate heterodisulfide => Coenzyme B + Coenzyme M. Coenzyme M 7-mercaptoheptanoylthreonine-phosphate heterodisulfide + Dihydromethanophenazine <=> Coenzyme B + Coenzyme M + Methanophenazine (R04540, EC 1.8.98.1). Catalysed by heterodisulfide reductase subunit D: MKQ68_13260.
Acetate => Acetyl-CoA. ATP + Acetate + CoA <=> AMP + Diphosphate + Acetyl-CoA (R00235, EC 6.2.1.1). Catalysed by acetyl-CoA synthetase: acs (MKQ68_23215).
10-Formyltetrahydrofolate => 5,10-Methenyltetrahydrofolate. 5,10-Methenyltetrahydrofolate + H2O <=> 10-Formyltetrahydrofolate + H+ (R01655, EC 3.5.4.9). Catalysed by methylenetetrahydrofolate dehydrogenase (NADP+) / methenyltetrahydrofolate cyclohydrolase: MKQ68_00205.
5,10-Methenyltetrahydrofolate => 5,10-Methylenetetrahydrofolate. 5,10-Methylenetetrahydrofolate + NADP+ <=> 5,10-Methenyltetrahydrofolate + NADPH (R01220, EC 1.5.1.5). Catalysed by methylenetetrahydrofolate dehydrogenase (NADP+) / methenyltetrahydrofolate cyclohydrolase: MKQ68_00205.
5,10-Methylenetetrahydrofolate => 5-Methyltetrahydrofolate. 5-Methyltetrahydrofolate + NAD+ <=> 5,10-Methylenetetrahydrofolate + NADH + H+ (R07168, EC 1.5.1.54). Catalysed by methylenetetrahydrofolate reductase (NADH): metF (MKQ68_22975).
Oxaloacetate => Phosphoenolpyruvate. ATP + Oxaloacetate <=> ADP + Phosphoenolpyruvate + CO2 (R00341, EC 4.1.1.49). Catalysed by phosphoenolpyruvate carboxykinase (ATP): pckA (MKQ68_00210).
(S)-Malate <=> Pyruvate + CO2. (S)-Malate + NADP+ <=> Pyruvate + CO2 + NADPH + H+ (R00216, EC 1.1.1.40). Catalysed by malate dehydrogenase (oxaloacetate-decarboxylating)(NADP+): MKQ68_19435.
L-Serine => O-Acetyl-L-serine. L-Serine + Acetyl-CoA <=> O-Acetyl-L-serine + CoA (R00586, EC 2.3.1.30). Catalysed by serine O-acetyltransferase: MKQ68_14715.
D-Ribose 5-phosphate <=> 5-Phospho-alpha-D-ribose 1-diphosphate. ATP + D-Ribose 5-phosphate <=> AMP + 5-Phospho-alpha-D-ribose 1-diphosphate (R01049, EC 2.7.6.1). Catalysed by ribose-phosphate pyrophosphokinase: MKQ68_00665, prs (MKQ68_24050).
2-Oxoglutarate <=> L-Glutamate. L-Glutamate + NADP+ + H2O <=> 2-Oxoglutarate + Ammonia + NADPH + H+ (R00248, EC 1.4.1.3). Catalysed by glutamate dehydrogenase (NAD(P)+): MKQ68_00620.
(Z)-But-2-ene-1,2,3-tricarboxylate <=> (2S,3R)-3-Hydroxybutane-1,2,3-tricarboxylate. (2S,3R)-3-Hydroxybutane-1,2,3-tricarboxylate <=> (Z)-But-2-ene-1,2,3-tricarboxylate + H2O (R04425, EC 4.2.1.99). Catalysed by aconitate hydratase A / 2-methylisocitrate dehydratase: MKQ68_15515.
Pyruvate => Acetyl-CoA. Pyruvate + CoA + NAD+ <=> Acetyl-CoA + CO2 + NADH + H+ (R00209, EC 1.2.1.104). Catalysed by pyruvate dehydrogenase E1 component subunit alpha: pdhA (MKQ68_08515); pyruvate dehydrogenase E1 component subunit beta: MKQ68_14730; dihydrolipoyl dehydrogenase: lpdA; pyruvate dehydrogenase E2 component (dihydrolipoyllysine-residue acetyltransferase): MKQ68_18235.
(S)-3-Hydroxybutanoyl-CoA <=> Acetoacetyl-CoA. (S)-3-Hydroxybutanoyl-CoA + NADP+ <=> Acetoacetyl-CoA + NADPH + H+ (R01976, EC 1.1.1.157). Catalysed by 3-hydroxybutyryl-CoA dehydrogenase: MKQ68_02680, MKQ68_21945, MKQ68_23345.
D-Glyceraldehyde 3-phosphate => 3-Phospho-D-glycerate. D-Glyceraldehyde 3-phosphate + NADP+ + H2O <=> 3-Phospho-D-glycerate + NADPH + H+ (R01058, EC 1.2.1.9). Catalysed by glyceraldehyde-3-phosphate dehydrogenase (NADP+): MKQ68_24825.
2-Oxoglutarate => Succinyl-CoA. 2-Oxoglutarate + CoA + NAD+ <=> Succinyl-CoA + CO2 + NADH + H+ (R08549, EC 1.2.1.105). Catalysed by 2-oxoglutarate dehydrogenase E1 component: MKQ68_17175; dihydrolipoyl dehydrogenase: lpdA; 2-oxoglutarate dehydrogenase E2 component (dihydrolipoamide succinyltransferase): MKQ68_14560, odhB.
alpha-D-Glucose 6-phosphate <=> beta-D-Fructose 6-phosphate (R02740, EC 5.3.1.9). Catalysed by glucose-6-phosphate isomerase: pgi.
L-Serine => Ammonia + Pyruvate. L-Serine <=> Pyruvate + Ammonia (R00220, EC 4.3.1.17, 4.3.1.19). Catalysed by L-serine dehydratase: MKQ68_03885; threonine dehydratase: ilvA (MKQ68_02315).
D-Gluconic acid => 6-Phospho-D-gluconate. ATP + D-Gluconic acid <=> ADP + 6-Phospho-D-gluconate (R01737, EC 2.7.1.12). Catalysed by gluconokinase: MKQ68_22870.
Links beta-D-Glucose and D-Glucono-1,5-lactone. beta-D-Glucose + NAD+ <=> D-Glucono-1,5-lactone + NADH + H+ (R01520, EC 1.1.1.47). Catalysed by glucose 1-dehydrogenase: MKQ68_13055.
D-Glucono-1,5-lactone => D-Gluconic acid. D-Glucono-1,5-lactone + H2O <=> D-Gluconic acid (R01519, EC 3.1.1.17). Catalysed by gluconolactonase: MKQ68_19830.
Links beta-D-Glucose and D-Glucono-1,5-lactone. beta-D-Glucose + NADP+ <=> D-Glucono-1,5-lactone + NADPH + H+ (R01521, EC 1.1.1.47). Catalysed by glucose 1-dehydrogenase: MKQ68_13055.

Modules complete in this genome:
Serine biosynthesis, glycerate-3P => serine (M00020)
Citrate cycle, first carbon oxidation, oxaloacetate => 2-oxoglutarate (M00010)
Citrate cycle, second carbon oxidation, 2-oxoglutarate => oxaloacetate (M00011)
Glycolysis, core module involving three-carbon compounds (M00002)
Pentose phosphate pathway (Pentose phosphate cycle) (M00004)
PRPP biosynthesis, ribose-5P => PRPP (M00005)
Pentose phosphate pathway, oxidative phase, glucose-6P => ribulose-5P (M00006)
Glycolysis (Embden-Meyerhof pathway), glucose => pyruvate (M00001)
Pentose phosphate pathway, non-oxidative phase, fructose-6P => ribose-5P (M00007)
Citrate cycle (TCA cycle, Krebs cycle) (M00009)
Glycine cleavage system (M00621)
CAM (Crassulacean acid metabolism), dark (M00168)
Pyruvate oxidation, pyruvate => acetyl-CoA (M00307)
